P1_D9 (Mvgnu/glyclact): Aromatic Acid Breakdown
Organism: an organism or community that the file does not name
4 reactions and 4 genes.
The model file names no subsystems; reactions are grouped by the subsystem or pathway that their identifiers have in BiGG, VMH, KEGG or MetaCyc, so a group may be only a fragment of its pathway.

reaction | equation | compartment | EC | gene rule | PMID
HPA permease | 3 Hydroxyphenylacetic acid C8H8O3 [periplasm] + H+ [periplasm] => 3 Hydroxyphenylacetic acid C8H8O3 [cytosol] + H+ [cytosol] | several | - | - | -
HPA monooxygenase | 3 Hydroxyphenylacetic acid C8H8O3 + H+ + NADH + O2 => 3-4-Dihydroxyphenylacetate + H2O + NAD+ | cytosol | 1.14.13.3, 1.14.14.9 | - | -
Aldehyde dehydrogenase  4 hydroxyphenylacetaldehyde  NAD | 4-Hydroxyphenylacetaldehyde + H2O + NAD+ <=> 4-Hydroxyphenylacetate + 2 H+ + NADH | cytosol | 1.2.1.53 | - | -
Phenylacetic acid transport via outer membrane porin | Phenylacetic acid [extracellular space] <=> Phenylacetic acid [periplasm] | several | - | CLLMHNFB_00332 or CLLMHNFB_00944 or CLLMHNFB_02395 or CLLMHNFB_02784 | -

Genes: CLLMHNFB_00332, CLLMHNFB_00944, CLLMHNFB_02395, CLLMHNFB_02784